Aminosugar metabolism in Streptococcus agalactiae MRI Z1 212
Subsystem of AGORA2 Streptococcus agalactiae MRI Z1 212, a genome-scale metabolic model of Streptococcus agalactiae MRI Z1 212, version 2.01. It holds 19 reactions and 29 genes.

- N,N-diacetylchitobiose + H2O <=> 2 N-acetyl-D-glucosamine in the cytosol. Hexosaminidase (EC 3.2.1.52), encoded by SAG0160_RS118015. MetaNetX MNXR5635.
- N-acetyl-D-glucosamine + ATP => N-acetyl-D-glucosamine 6-phosphate(2-) + ADP + H+ in the cytosol. N-Acetylglucosamine Kinase (EC 2.7.1.59), no gene assigned. Rhea 17420; KEGG R01201; MetaNetX MNXR95249.
- N-acetyl-D-glucosamine 6-phosphate(2-) <=> N-Acetyl-D-glucosamine 1-phosphate in the cytosol. Phosphoacetylglucosamine Mutase (EC 5.4.2.3), encoded by SAG0160_RS120165 or SAG0160_RS119370 or WP_000313685.1_A or SAG0160_RS111540 or WP_000077186.1 or WP_000313685.1_B. MetaNetX MNXR95250.
- N-Acetyl-D-glucosamine 1-phosphate + H+ + UTP => Diphosphate + UDP-N-acetyl-alpha-D-glucosamine(2-) in the cytosol. UDP-N-Acetylglucosamine Diphosphorylase (EC 2.7.7.23), encoded by 1154875.3.1567_5_4.peg. MetaNetX MNXR105033.
- UDP-N-acetyl-alpha-D-glucosamine(2-) <=> UDP-N-acetyl-D-mannosamine in the cytosol. UDP-N-acetylglucosamine 2-epimerase (EC 5.1.3.14), encoded by WP_000717639.1 or SAG0160_RS115770. MetaNetX MNXR55976.
- UDP-N-acetyl-D-mannosamine + Undecaprenyl diphospho N-acetyl-glucosamine <=> N-Acetyl-beta-D-mannosaminyl-1,4-N-acetyl-D- glucosaminyldiphosphoundecaprenol + H+ + UDP in the cytosol. beta-1,4-N-acetylmannosaminyltransferase (EC 2.4.1.187), no gene assigned. MetaNetX MNXR71097.
- H2O + UDP-N-acetyl-alpha-D-glucosamine(2-) <=> N-acetyl-D-mannosamine + H+ + UDP in the cytosol. UDP-N-acetyl-D-glucosamine 2-epimerase (Hydrolysis) (EC 3.2.1.183, 5.1.3.14, 5.1.3.7), encoded by WP_000717639.1 or SAG0160_RS115770. KEGG R00414; MetaNetX MNXR105025.
- N-acetyl-D-mannosamine + H2O + Phosphoenolpyruvate => N-acetylneuraminate + phosphate in the cytosol. N-acetylneuraminate synthase (EC 2.5.1.56, 4.1.3.19), encoded by (SAG0160_RS115765 or WP_000262516.1) or WP_000578150.1. MetaNetX MNXR26433.
- N-acetylneuraminate => N-acetyl-D-mannosamine + Pyruvate in the cytosol. N-Acetylneuraminate lyase (EC 4.1.3.3), encoded by (SAG0160_RS120460 or WP_000654092.1) or (SAG0160_RS120460 or WP_000654092.1). Rhea 23299; KEGG R01811; MetaNetX MNXR95296.
- N-acetyl-D-mannosamine + ATP => N-acetyl-D-mannosamine 6-phosphate(2-) + ADP + H+ in the cytosol. N-Acetyl-D-Mannosamine Kinase (EC 2.7.1.60), encoded by SAG0160_RS120455. Rhea 25256; KEGG R02705; MetaNetX MNXR95805.
- N-acetyl-D-mannosamine 6-phosphate(2-) + H2O + Phosphoenolpyruvate => N-Acetylneuraminate 9-phosphate + phosphate in the cytosol. N-Acetylneuraminate 9-Phosphate Pyruvate-Lyase (Pyruvate-Phosphorylating) (EC 2.5.1.57), encoded by WP_000578150.1. MetaNetX MNXR95288.
- N-acetyl-D-mannosamine 6-phosphate(2-) <=> N-acetyl-D-glucosamine 6-phosphate(2-) in the cytosol. N-acetylmannosamine 6-phosphate epimerase (EC 5.1.3.9), encoded by SAG0160_RS120490 or WP_001120330.1. MetaNetX MNXR81674.
- N-acetyl-D-glucosamine 6-phosphate(2-) + H2O => Acetate + D-Glucosamine 6-phosphate in the cytosol. N-Acetylglucosamine-6-Phosphate Deacetylase (EC 3.5.1.25), encoded by nagA or SAG0160_RS115320. Rhea 22939; KEGG R02059; MetaNetX MNXR95528.
- D-Glucosamine 6-phosphate + H2O => D-Fructose 6-phosphate + Ammonium in the cytosol. Glucosamine-6-Phosphate Deaminase (EC 3.5.99.6), encoded by SAG0160_RS117470 or WP_001263956.1. Rhea 12175; KEGG R00765; MetaNetX MNXR99905.
- D-Fructose 6-phosphate + L-glutamine => D-Glucosamine 6-phosphate + L-glutamate in the cytosol. Glutamine-Fructose-6-Phosphate Transaminase (EC 2.6.1.16), encoded by 1154875.3.927.peg. MetaNetX MNXR100107.
- N-acetylneuraminate + CTP => CMP-N-acetyl-beta-neuraminate(2-) + Diphosphate in the cytosol. CMP Sialic Acid Synthase (EC 2.7.7.43), encoded by SAG0160_RS115780. MetaNetX MNXR68555.
- UDP-N-acetyl-alpha-D-glucosamine(2-) <=> UDP-N-acetyl-D-galactosamine(2-) in the cytosol. UDP-N-Acetylglucosamine 4-Epimerase (EC 5.1.3.7), encoded by SAG0160_RS119875. MetaNetX MNXR55978.
- Phosphoenolpyruvate + UDP-N-acetyl-alpha-D-glucosamine(2-) <=> phosphate + UDP-N-acetyl-3-O-(1-carboxyvinyl)-D-glucosamine in the cytosol. UDP-N-acetylglucosamine 1-carboxyvinyltransferase (EC 2.5.1.7), encoded by SAG0160_RS117265 or SAG0160_RS117150 or murA or WP_001226242.1. MetaNetX MNXR55980.
- UDP-glucosamine <=> UDP-galactosamine in the cytosol. UDPglucosamine 4-epimerase, encoded by SAG0160_RS119875.

Genes: SAG0160_RS120165, SAG0160_RS119370, WP_000313685.1_A, SAG0160_RS111540, WP_000077186.1, WP_000313685.1_B, WP_000578150.1, SAG0160_RS115765, WP_000262516.1, SAG0160_RS120460, WP_000654092.1, nagA, SAG0160_RS115320, SAG0160_RS118015, SAG0160_RS120490, WP_001120330.1, SAG0160_RS120455, SAG0160_RS115780, SAG0160_RS119875, SAG0160_RS117470, WP_001263956.1, 1154875.3.927.peg, WP_000717639.1, SAG0160_RS115770, SAG0160_RS117265, SAG0160_RS117150, murA, WP_001226242.1, 1154875.3.1567_5_4.peg